Path2Models BMID000000140794: Reactions with no subsystem (part 3 of 3)
Organism: Thermotoga naphthophila (strain ATCC BAA-489 / DSM 13996 / JCM 10882 / RKU-10)
437 reactions and 244 genes.

294. MNXR37935_i, EC 6.3.2.17
   a 5,10-methylene-tetrahydrofolate + ATP + L-glutamate ⇌ a 5,10-methylene-tetrahydrofolate + ADP + phosphate  (intracellular)
   Genes: MetaCyc_GC5O_813_MONOMER

295. MNXR37110_i, EC 6.3.2.17
   ATP + an N10-formyl-tetrahydrofolate + L-glutamate ⇌ ADP + an N10-formyl-tetrahydrofolate + phosphate  (intracellular)
   Genes: MetaCyc_GC5O_813_MONOMER

296. MNXR22734_i, EC 6.3.4.3
   ADP + an N10-formyl-tetrahydrofolate + phosphate ⇌ a tetrahydrofolate-glutamate + ATP + formate  (intracellular)
   Genes: MetaCyc_GC5O_1081_MONOMER

297. glycinamide ribonucleotide transformylase, EC 2.1.2.-
   H(+) + N(2)-formyl-N(1)-(5-phospho-D-ribosyl)glycinamide(2-) + ADP + phosphate ⇌ ATP + formate + N(1)-(5-phospho-D-ribosyl)glycinamide(1-)  (intracellular)
   Genes: MetaCyc_GC5O_1594_MONOMER

298. Formyl-L-methionyl peptide amidohydrolase, EC 3.5.1.88
   H2O + formyl-L-methionyl peptide ⇌ H(+) + formate + methionyl peptide  (intracellular)
   Genes: MetaCyc_GC5O_1181_MONOMER

299. MNXR37108_i, EC 6.3.2.17
   a tetrahydrofolate-glutamate + ATP + L-glutamate ⇌ a tetrahydrofolate-glutamate + ADP + phosphate  (intracellular)
   Genes: MetaCyc_GC5O_813_MONOMER

300. MNXR63614_i, EC 6.3.5.11
   2 H2O + 2 ATP + 2 L-glutamine zwitterion + cobyrinate ⇌ 3 H(+) + 2 ADP + 2 L-glutamate + 2 phosphate + cob(II)yrinic acid a,c diamide(4-)  (intracellular)
   Genes: MetaCyc_GC5O_21_MONOMER

301. MNXR22348_i
   NADH(2-) + H2O ⇌ (6S)-6beta-hydroxy-1,4,5,6-tetrahydronicotinamide adenine dinucleotide  (intracellular)

302. MNXR22349_i
   NADH(2-) + H2O ⇌ (6R)-6beta-hydroxy-1,4,5,6-tetrahydronicotinamide adenine dinucleotide  (intracellular)

303. MNXR9877_i, EC 3.6.1.18, 3.6.1.22, 3.6.1.9
   2 H(+) + AMP + NMNH ⇌ NADH(2-) + H2O  (intracellular)
   Genes: MetaCyc_GC5O_1268_MONOMER

304. MNXR22800_i
   2 a biotinylated [BCCP monomer] ⇌ a biotinylated [BCCP dimer]  (intracellular)

305. MNXR57496_i, EC 1.11.1.11
   H(+) + ascorbate + L-dehydroascorbate ⇌ 2 Ascorbate radical  (intracellular)

306. MNXR56782_i, EC 1.11.1.11
   2 H2O + 2 Ascorbate radical ⇌ 2 H(+) + 2 ascorbate + hydrogen peroxide  (intracellular)

307. MNXR22154_i, EC 1.11.1.11
   H(+) + 2 ascorbate + hydrogen peroxide ⇌ ascorbate + 2 H2O + L-dehydroascorbate  (intracellular)

308. MNXR22392_i
   H(+) + H2O + L-dehydroascorbate ⇌ dehydroascorbate (bicyclic form)  (intracellular)

309. MNXR22391_i
   H(+) + 2,3-diketogulonate ⇌ dehydroascorbate (bicyclic form)  (intracellular)

310. MNXR22393_i
   3 H(+) + L-threonate + oxalate(2-) ⇌ hydrogen peroxide + dehydroascorbate (bicyclic form)  (intracellular)

311. MNXR22397_i
   3 H(+) + cyclic-2,3-O-oxalyl-L-threonate ⇌ dehydroascorbate (bicyclic form)  (intracellular)

312. (R)-2-hydroxybutane-1,2,4-tricarboxylate hydro-lyase [(1R,2S)-1-hydroxybutane-1,2,4-tricarboxylate-forming], EC 4.2.1.114
   (1R,2S)-homoisocitrate ⇌ (2R)-homocitrate  (intracellular)
   Genes: Tnap_0923 or Tnap_0924

313. 3-isopropylmalate dehydratase, EC 4.2.1.33
   (2S)-2-isopropylmalate(2-) ⇌ (2R,3S)-3-isopropylmalate(2-)  (intracellular)
   Genes: Tnap_0334 or Tnap_0335 or MetaCyc_GC5O_347_MONOMER or MetaCyc_GC5O_348_MONOMER or MetaCyc_GC5O_954_MONOMER or MetaCyc_GC5O_953_MONOMER

314. MNXR36807_i, EC 2.6.1.50
   1-ammonio-1-deoxy-scyllo-inositol + 2-oxoglutaramate ⇌ L-glutamine zwitterion + 2D-2,3,5/4,6-pentahydroxycyclohexanone  (intracellular)
   Genes: MetaCyc_GC5O_367_MONOMER

315. RXN-14026
   CMP + H2O ⇌ cytidine + phosphate  (intracellular)

316. MNXR32942_i, EC 5.3.1.5
   aldehydo-D-xylose ⇌ D-xylulose  (intracellular)
   Genes: MetaCyc_GC5O_143_MONOMER or MetaCyc_GC5O_211_MONOMER or MetaCyc_GC5O_216_MONOMER or MetaCyc_GC5O_1175_MONOMER

317. MNXR5372_i, EC 2.7.1.17
   H(+) + D-xylulose 5-phosphate(2-) + ADP ⇌ ATP + D-xylulose  (intracellular)
   Genes: MetaCyc_GC5O_762_MONOMER

318. MNXR22021_i, EC 3.1.1.1
   H2O + salicyl-6-hydroxy-2-cyclohexene-on-oyl ⇌ H(+) + salicyl alcohol + 6-hydroxy-2-cyclohexen-one-carboxylate  (intracellular)
   Genes: MetaCyc_GC5O_680_MONOMER

319. MNXR22022_i, EC 3.1.1.1
   H2O + benzyl-6-hydroxy-2-cyclohexene-on-oyl ⇌ H(+) + benzyl alcohol + 6-hydroxy-2-cyclohexen-one-carboxylate  (intracellular)
   Genes: MetaCyc_GC5O_680_MONOMER

320. MNXR22237_i, EC 3.1.1.1
   H2O + an all-trans-retinyl ester ⇌ oleate + all-trans-retinol  (intracellular)
   Genes: MetaCyc_GC5O_680_MONOMER

321. MNXR62083_i, EC 2.4.2.2
   H(+) + pyrimidine nucleoside + phosphate ⇌ alpha-D-ribose 1-phosphate(2-) + pyrimidine nucleobase  (intracellular)
   Genes: MetaCyc_GC5O_1189_MONOMER

322. aryl-sulfate sulfohydrolase, EC 3.1.6.1
   H(+) + phenol + sulfate ⇌ aryl sulfate + H2O  (intracellular)
   Genes: MetaCyc_GC5O_1137_MONOMER

323. MNXR62209_i, EC 3.1.1.1
   H2O + methyl (-)-jasmonate ⇌ H(+) + methanol + jasmonate  (intracellular)
   Genes: MetaCyc_GC5O_680_MONOMER

324. MNXR21002_i, EC 3.1.1.1
   H(+) + methanol + indole-3-acetate ⇌ methyl indole-3-acetate + H2O  (intracellular)
   Genes: MetaCyc_GC5O_680_MONOMER

325. MNXR24752_i, EC 3.1.1.1
   H(+) + methanol + salicylate ⇌ methyl salicylate + H2O  (intracellular)
   Genes: MetaCyc_GC5O_680_MONOMER

326. ATP:protein phosphotransferase, EC 2.7.1.13, 2.7.11.1, 2.7.11.10, 2.7.11.11, 2.7.11.12, 2.7.11.13, 2.7.11.17, 2.7.11.21, 2.7.11.22, 2.7.11.24, 2.7.11.25, 2.7.11.30, 2.7.11.8, 2.7.11.9, 2.7.12.1, 2.7.12.2
   ATP + protein polypeptide chain ⇌ a phosphoprotein + ADP  (intracellular)
   Genes: MetaCyc_GC5O_167_MONOMER

327. MNXR19648_i, EC 3.1.21.2
   an AP(apurinic or apyrimidinic) site created by glycosylic bond cleavage ⇌ AP site removed from DNA  (intracellular)
   Genes: MetaCyc_GC5O_158_MONOMER

328. MNXR24190_i, EC 6.5.1.-
   a 3' half-tRNA molecule with a hydroxyl on its 5' end ⇌ a ligated tRNA  (intracellular)
   Genes: MetaCyc_GC5O_633_MONOMER

329. MNXR59098_i, EC 3.2.1.135, 3.2.1.41, 3.2.1.54
   H2O + pullulans ⇌ alpha-maltotriose  (intracellular)
   Genes: MetaCyc_GC5O_608_MONOMER

330. MNXR39720_i, EC 3.2.1.20
   H2O + alpha-maltotriose ⇌ beta-maltose + alpha-D-glucose  (intracellular)
   Genes: MetaCyc_GC5O_599_MONOMER

331. MNXR39730_i, EC 2.4.1.25
   beta-D-glucose + alpha-maltotetraose ⇌ alpha-maltotriose + beta-maltose  (intracellular)

332. MNXR61672_i, EC 3.2.1.1
   starch + H2O ⇌ glucose + beta-maltose  (intracellular)
   Genes: MetaCyc_GC5O_160_MONOMER or MetaCyc_GC5O_599_MONOMER or MetaCyc_GC5O_603_MONOMER or MetaCyc_GC5O_617_MONOMER or MetaCyc_GC5O_1192_MONOMER

333. MNXR62565_i, EC 3.2.1.-
   starch + H2O ⇌ D-glucopyranose + linear maltodextrin + beta-maltose  (intracellular)
   Genes: MetaCyc_GC5O_160_MONOMER or MetaCyc_GC5O_599_MONOMER or MetaCyc_GC5O_603_MONOMER or MetaCyc_GC5O_617_MONOMER or MetaCyc_GC5O_1192_MONOMER

334. MNXR61690_i, EC 3.2.1.141
   alpha,alpha-trehalose + linear maltodextrin ⇌ a maltooligosyl-trehalose  (intracellular)
   Genes: MetaCyc_GC5O_160_MONOMER or MetaCyc_GC5O_599_MONOMER or MetaCyc_GC5O_603_MONOMER or MetaCyc_GC5O_617_MONOMER or MetaCyc_GC5O_1192_MONOMER

335. MNXR61837_i, EC 5.4.99.15
   linear maltodextrin ⇌ a maltooligosyl-trehalose  (intracellular)

336. 1,4-alpha-D-Glucan:orthophosphate alpha-D-glucosyltransferase, EC 2.4.1.1
   linear maltodextrin + phosphate ⇌ linear maltodextrin + alpha-D-glucose 1-phosphate(2-)  (intracellular)
   Genes: MetaCyc_GC5O_1651_MONOMER

337. MNXR63227_i, EC 3.2.1.68
   H2O + glycogen ⇌ linear maltodextrin  (intracellular)
   Genes: MetaCyc_GC5O_608_MONOMER

338. MNXR61973_i, EC 2.4.1.1
   limit dextrin + alpha-D-glucose 1-phosphate(2-) ⇌ glycogen + phosphate  (intracellular)
   Genes: MetaCyc_GC5O_1651_MONOMER

339. MNXR61970_i, EC 2.4.1.18
   alpha-D-glucose ⇌ glycogen  (intracellular)
   Genes: MetaCyc_GC5O_1415_MONOMER

340. MNXR37145_i, EC 2.4.1.1
   alpha-maltotetraose + alpha-D-glucose 1-phosphate(2-) ⇌ glycogen + phosphate  (intracellular)
   Genes: MetaCyc_GC5O_1651_MONOMER

341. MNXR37629_i, EC 2.4.1.1
   a long-linear glucan + phosphate ⇌ a long-linear glucan + alpha-D-glucose 1-phosphate(2-)  (intracellular)
   Genes: MetaCyc_GC5O_1651_MONOMER

342. MNXR22479_i, EC 3.2.1.41
   a large-branched glucan + H2O ⇌ a long-linear glucan  (intracellular)
   Genes: MetaCyc_GC5O_608_MONOMER

343. MNXR22480_i, EC 3.2.1.1
   H2O + a long-linear glucan ⇌ a short glucan  (intracellular)
   Genes: MetaCyc_GC5O_160_MONOMER or MetaCyc_GC5O_599_MONOMER or MetaCyc_GC5O_603_MONOMER or MetaCyc_GC5O_617_MONOMER or MetaCyc_GC5O_1192_MONOMER

344. MNXR37560_i, EC 2.4.1.1
   a linear malto-oligosaccharide + phosphate ⇌ a linear malto-oligosaccharide + alpha-D-glucose 1-phosphate(2-)  (intracellular)
   Genes: MetaCyc_GC5O_1651_MONOMER

345. MNXR37839_i, EC 2.4.1.1
   alpha-D-glucose 1-phosphate(2-) ⇌ a debranched limit dextrin + phosphate  (intracellular)
   Genes: MetaCyc_GC5O_1651_MONOMER

346. MNXR63884_i, EC 3.2.1.33
   H2O + limit dextrin ⇌ alpha-maltotetraose + a debranched limit dextrin  (intracellular)
   Genes: MetaCyc_GC5O_608_MONOMER

347. MNXR19762_i, EC 3.2.1.33
   beta-D-glucose + a debranched limit dextrin ⇌ a limit dextrin with short branches + H2O  (intracellular)

348. MNXR63669_i, EC 2.4.1.25
   limit dextrin ⇌ a limit dextrin with short branches  (intracellular)
   Genes: MetaCyc_GC5O_160_MONOMER

349. MNXR39737_i, EC 2.4.1.1
   alpha-maltotriose + alpha-D-glucose 1-phosphate(2-) ⇌ alpha-maltotetraose + phosphate  (intracellular)
   Genes: MetaCyc_GC5O_1651_MONOMER

350. MNXR63885_i, EC 2.4.1.1
   phosphate + alpha-D-glucose ⇌ alpha-D-glucose 1-phosphate(2-) + alpha-D-glucose  (intracellular)
   Genes: MetaCyc_GC5O_1651_MONOMER

351. MNXR61869_i, EC 3.2.1.1
   H2O + alpha-D-glucose ⇌ alpha-maltopentaose + alpha-D-glucose  (intracellular)
   Genes: MetaCyc_GC5O_160_MONOMER or MetaCyc_GC5O_599_MONOMER or MetaCyc_GC5O_603_MONOMER or MetaCyc_GC5O_617_MONOMER or MetaCyc_GC5O_1192_MONOMER

352. MNXR14470_i, EC 3.2.1.-, 3.2.1.20, 3.2.1.3
   H2O + nigerose ⇌ 2 alpha-D-glucose  (intracellular)
   Genes: MetaCyc_GC5O_566_MONOMER or MetaCyc_GC5O_593_MONOMER or MetaCyc_GC5O_1561_MONOMER

353. MNXR61972_i, EC 2.4.1.21
   ADP + alpha-D-glucose ⇌ ADP-D-glucose + alpha-D-glucose  (intracellular)
   Genes: MetaCyc_GC5O_32_MONOMER

354. MNXR61734_i, EC 3.2.1.1, 3.2.1.98
   H2O + alpha-D-glucose ⇌ alpha-maltohexaose + alpha-D-glucose  (intracellular)
   Genes: MetaCyc_GC5O_160_MONOMER or MetaCyc_GC5O_599_MONOMER or MetaCyc_GC5O_603_MONOMER or MetaCyc_GC5O_617_MONOMER or MetaCyc_GC5O_1192_MONOMER

355. MNXR37313_i
   beta-D-glucose 1-phosphate(2-) ⇌ alpha-D-glucose 1-phosphate(2-)  (intracellular)

356. UDP-N-acetyl-D-mannosamine:N-acetyl-beta-D-glucosaminyldiphosphoundecaprenol beta-1,4-N-acetylmannosaminyltransferase, EC 2.4.1.187
   H(+) + UDP + N-acetyl-beta-D-mannosaminyl-(1->4)-N-acetyl-D-glucosaminyl undecaprenyl diphosphate ⇌ N-acetyl-D-glucosaminyldiphospho-ditrans,octacis-undecaprenol + UDP-N-acetyl-alpha-D-mannosamine  (intracellular)
   Genes: MetaCyc_GC5O_111_MONOMER

357. MNXR24138_i, EC 4.2.99.18
   a DNA containing a apyrimidinic site ⇌ a damaged DNA pyrimidine  (intracellular)
   Genes: MetaCyc_GC5O_1508_MONOMER or MetaCyc_GC5O_162_MONOMER or MetaCyc_GC5O_1037_MONOMER

358. MNXR20028_i, EC 4.2.99.18
   a 3'-terminal unsaturated sugar + a 5'-phosphopolynucleotide ⇌ a DNA containing abasic site  (intracellular)
   Genes: MetaCyc_GC5O_1508_MONOMER or MetaCyc_GC5O_162_MONOMER or MetaCyc_GC5O_1037_MONOMER

359. MNXR61980_i, EC 2.3.1.46
   CoA + O-succinyl-L-homoserinate(1-) ⇌ L-homoserine zwitterion + succinyl-CoA  (intracellular)
   Genes: MetaCyc_GC5O_46_MONOMER

360. MNXR62348_i, EC 3.4.16.4
   a peptidoglycan dimer (meso-diaminopimelate containing) + 2 H2O ⇌ a peptidoglycan with D,D cross-links (meso-diaminopimelate containing) + 2 D-alanine zwitterion + Undecaprenyl diphosphate  (intracellular)
   Genes: MetaCyc_GC5O_57_MONOMER

361. MNXR21182_i
   4 H2O + 2 a peptidoglycan dimer (mycobacteria) ⇌ H(+) + a peptidoglycan with D,D cross-links (mycobacteria) + 4 D-alanine zwitterion + ω, mono-trans,octa-cis-decaprenyl diphosphate  (intracellular)

362. MNXR21372_i, EC 2.4.1.-
   H(+) + ω, mono-trans,octa-cis-decaprenyl diphosphate + a peptidoglycan dimer (mycobacteria) ⇌ 2 N-acetylglucosamine--N-acetylmuramyl-(pentapeptide) pyrophosphoryl-decaprenol  (intracellular)

363. MNXR62270_i, EC 2.4.1.227
   H(+) + N-acetylglucosamine--N-acetylmuramyl-(pentapeptide) pyrophosphoryl-decaprenol + UDP ⇌ N-acetylmuramoyl-pentapeptide-diphospho-decaprenol + UDP-N-acetyl-alpha-D-glucosamine(2-)  (intracellular)
   Genes: MetaCyc_GC5O_892_MONOMER

364. MNXR62269_i, EC 2.7.8.-
   UDP-N-acetylmuramoyl-L-alanyl-D-glutamyl-6-carboxy-L-lysyl-D-alanyl-D-alanine + trans,octacis-decaprenyl phosphate ⇌ N-acetylmuramoyl-pentapeptide-diphospho-decaprenol + UMP(2-)  (intracellular)
   Genes: MetaCyc_GC5O_895_MONOMER

365. MNXR37391_i, EC 2.7.8.13
   ditrans,octacis-undecaprenyl phosphate + UDP-N-acetylmuramoyl-L-alanyl-γ-D-glutamyl-L-lysyl-D-alanine ⇌ N-acetylmuramoyl-L-alanyl-γ-D-glutamyl-L-lysyl- D-alanyl-diphosphoundecaprenol + UMP(2-)  (intracellular)
   Genes: MetaCyc_GC5O_895_MONOMER

366. MNXR62354_i, EC 2.4.1.227
   H(+) + N-acetylmuramoyl-L-alanyl-D-glutamyl-L-lysyl-D-alanine-diphosphoundecaprenyl-N-acetylglucosamine + UDP ⇌ N-acetylmuramoyl-L-alanyl-γ-D-glutamyl-L-lysyl- D-alanyl-diphosphoundecaprenol + UDP-N-acetyl-alpha-D-glucosamine(2-)  (intracellular)
   Genes: MetaCyc_GC5O_892_MONOMER

367. MNXR36198_i, EC 2.7.8.13
   UDP-N-acetylmuramoyl-L-alanyl-gamma-D-glutamyl-L-lysyl-D-alanyl-D-alanine(3-) + ditrans,octacis-undecaprenyl phosphate ⇌ undecaprenyldiphosphonato-N-acetylmuramoyl-L-alanyl-D-gamma-glutamyl-L-lysyl-D-alanyl-D-alanine + UMP(2-)  (intracellular)
   Genes: MetaCyc_GC5O_895_MONOMER

368. RXN-14025
   UMP(2-) + H2O ⇌ uridine + phosphate  (intracellular)

369. MNXR21181_i
   4 H2O + 2 a peptidoglycan dimer (mycobacteria) ⇌ H(+) + a peptidoglycan with L,D cross-links (mycobacteria) + 4 D-alanine zwitterion + ω, mono-trans,octa-cis-decaprenyl diphosphate  (intracellular)

370. MNXR61525_i, EC 2.4.1.129
   undecaprenyldiphosphonato-N-acetyl-(N-acetylglucosaminyl)muramoyl-L-alanyl-gamma-D-glutamyl-L-lysyl-D-alanyl-D-alanine + peptidoglycan ⇌ peptidoglycan + Undecaprenyl diphosphate  (intracellular)
   Genes: MetaCyc_GC5O_57_MONOMER or MetaCyc_GC5O_387_MONOMER

371. MNXR62355_i, EC 2.4.1.129
   H(+) + a peptidoglycan dimer (tetrapeptide) + Undecaprenyl diphosphate ⇌ 2 N-acetylmuramoyl-L-alanyl-D-isoglutaminyl-N-(β-D-asparaginyl)-L-lysyl-D-alanine-diphosphoundecaprenyl-N-acetylglucosamine  (intracellular)
   Genes: MetaCyc_GC5O_57_MONOMER or MetaCyc_GC5O_387_MONOMER

372. MNXR62347_i, EC 2.4.1.129
   H(+) + a peptidoglycan dimer (S. aureus) + Undecaprenyl diphosphate ⇌ 2 undecaprenyldiphospho-N-acetyl-(N-acetylglucosaminyl)muramoyl-L-alanyl-D-isoglutaminyl-(glycyl)5-L-lysyl-D-alanyl-D-alanine  (intracellular)
   Genes: MetaCyc_GC5O_57_MONOMER or MetaCyc_GC5O_387_MONOMER

373. MNXR63920_i, EC 2.4.1.129
   H(+) + a peptidoglycan dimer (meso-diaminopimelate containing) + Undecaprenyl diphosphate ⇌ 2 N-acetylmuramoyl-L-alanyl-D-glutamyl-meso-2,6-diaminopimelyl-D-alanyl-D-alanine-diphosphoundecaprenyl-N-acetylglucosamine  (intracellular)
   Genes: MetaCyc_GC5O_57_MONOMER or MetaCyc_GC5O_387_MONOMER

374. MNXR62357_i, EC 2.4.1.129
   H(+) + a peptidoglycan dimer (E. faeciums) + Undecaprenyl diphosphate ⇌ 2 N-acetylmuramoyl-L-alanyl-D-isoglutaminyl-N-(β-D-asparaginyl)-L-lysyl-D-alanyl-D-alanine-diphosphoundecaprenyl-N-acetylglucosamine  (intracellular)
   Genes: MetaCyc_GC5O_57_MONOMER or MetaCyc_GC5O_387_MONOMER

375. MNXR49662_i, EC 3.2.1.4
   cellodextrin ⇌ cellulose + H2O  (intracellular)
   Genes: MetaCyc_GC5O_566_MONOMER or MetaCyc_GC5O_593_MONOMER or MetaCyc_GC5O_1561_MONOMER or MetaCyc_GC5O_1767_MONOMER

376. MNXR19906_i, EC 3.4.21.88
   cleaved repressor LexA ⇌ repressor LexA  (intracellular)
   Genes: MetaCyc_GC5O_1736_MONOMER

377. MNXR61838_i, EC 5.99.1.3
   ATP + double-stranded DNA ⇌ a negatively supercoiled DNA + ADP + phosphate  (intracellular)
   Genes: MetaCyc_GC5O_95_MONOMER or MetaCyc_GC5O_820_MONOMER or MetaCyc_GC5O_1734_MONOMER

378. MNXR20040_i, EC 5.99.1.2
   a negatively supercoiled DNA ⇌ a relaxed DNA  (intracellular)
   Genes: MetaCyc_GC5O_918_MONOMER

379. MNXR63934_i, EC 1.3.5.3
   protoporphyrinogen(2-) + 3 a menaquinone ⇌ 3 a menaquinol + Protoporphyrin  (intracellular)

380. MNXR52112_i, EC 1.3.5.4
   succinate(2-) + a menaquinone ⇌ a menaquinol + fumarate(2-)  (intracellular)

381. MNXR22505_i, EC 4.3.2.1
   L-canavanine + fumarate(2-) ⇌ canavaninosuccinate  (intracellular)
   Genes: MetaCyc_GC5O_1066_MONOMER

382. MNXR61732_i, EC 3.2.1.96
   H2O + a glycopeptide-D-mannosyl-N4-(N-acetyl-D-glucosaminyl)2-asparagine ⇌ a glycopeptide-D-mannosyl-N4-N-acetyl-D-glucosamine + N-acetyl-D-glucosamine-asparagine  (intracellular)
   Genes: MetaCyc_GC5O_446_MONOMER

383. MNXR20037_i, EC 5.3.3.14
   a cis-Δ3-decenoyl-[acp] ⇌ a trans-Δ2-decenoyl-[acp]  (intracellular)

384. MNXR2316_i, EC 6.3.3.2
   (6R)-5,10-methenyltetrahydrofolate + ADP + phosphate ⇌ (6S)-5-formyltetrahydrofolate(2-) + ATP  (intracellular)

385. MNXR20373_i, EC 2.7.1.6
   H(+) + alpha-D-galactose 1-phosphate(2-) + ADP ⇌ ATP + alpha-D-galactose  (intracellular)
   Genes: MetaCyc_GC5O_1630_MONOMER

386. MNXR8754_i, EC 5.1.3.3, 5.1.3.-
   beta-D-galactose ⇌ alpha-D-galactose  (intracellular)
   Genes: MetaCyc_GC5O_942_MONOMER

387. MNXR63871_i
   ADP + single-stranded DNA + phosphate ⇌ a supercoiled duplex DNA + ATP  (intracellular)
   Genes: MetaCyc_GC5O_865_MONOMER or MetaCyc_GC5O_1105_MONOMER or MetaCyc_GC5O_1604_MONOMER

388. MNXR49443_i
   dipeptide ⇌ a small peptide  (intracellular)
   Genes: MetaCyc_GC5O_1003_MONOMER

389. MNXR5448_i, EC 2.7.1.16
   H(+) + ADP + L-ribulose 5-phosphate(2-) ⇌ ATP + L-ribulose  (intracellular)

390. MNXR5440_i, EC 5.3.1.4
   L-ribulose ⇌ L-arabinopyranose  (intracellular)
   Genes: MetaCyc_GC5O_936_MONOMER

391. MNXR22116_i, EC 3.2.1.23
   H2O + XXLG xyloglucan oligosaccharide ⇌ beta-D-galactose + XXXG xyloglucan oligosaccharide  (intracellular)
   Genes: MetaCyc_GC5O_979_MONOMER or MetaCyc_GC5O_1626_MONOMER

392. MNXR61701_i, EC 3.2.1.23
   H2O + a beta-D-galactoside ⇌ beta-D-galactose + a non galactosylated galactose acceptor  (intracellular)
   Genes: MetaCyc_GC5O_979_MONOMER or MetaCyc_GC5O_1626_MONOMER

393. MNXR61892_i, EC 3.2.1.108, 3.2.1.23
   H2O + alpha-lactose ⇌ beta-D-glucose + beta-D-galactose  (intracellular)
   Genes: MetaCyc_GC5O_979_MONOMER or MetaCyc_GC5O_1626_MONOMER

394. 3-Ketolactose galactohydrolase, EC 3.2.1.23
   H2O + 3'-ketolactose ⇌ beta-D-glucose + 3-keto-beta-D-galactose  (intracellular)
   Genes: MetaCyc_GC5O_979_MONOMER or MetaCyc_GC5O_1626_MONOMER

395. MNXR63103_i, EC 3.2.1.21
   H2O + linustatin ⇌ beta-D-glucose + linamarin  (intracellular)
   Genes: MetaCyc_GC5O_618_MONOMER

396. MNXR63102_i, EC 3.2.1.21
   H2O + (R)-4-hydroxymandelonitrile beta-D-glucoside ⇌ beta-D-glucose + hydrogen cyanide + 4-hydroxybenzaldehyde  (intracellular)
   Genes: MetaCyc_GC5O_618_MONOMER

397. cellobiose glucohydrolase, EC 3.2.1.108, 3.2.1.21, 3.2.1.74
   2 beta-D-glucose ⇌ beta-cellobiose + H2O  (intracellular)
   Genes: MetaCyc_GC5O_618_MONOMER

398. MNXR49061_i, EC 3.2.1.21
   beta-D-glucose + a non glucosylated glucose acceptor ⇌ beta-D-glucoside + H2O  (intracellular)
   Genes: MetaCyc_GC5O_618_MONOMER

399. MNXR23025_i, EC 3.2.1.21
   H2O + cis-beta-D-glucosyl-2-hydroxycinnamate ⇌ beta-D-glucose + cis-2-coumarate  (intracellular)
   Genes: MetaCyc_GC5O_618_MONOMER

400. MNXR63104_i, EC 3.2.1.21
   H2O + neolinustatin ⇌ beta-D-glucose + lotaustralin  (intracellular)
   Genes: MetaCyc_GC5O_618_MONOMER

401. MNXR22118_i, EC 3.2.1.23
   2 H2O + XLLG xyloglucan oligosaccharide ⇌ 2 beta-D-galactose + XXXG xyloglucan oligosaccharide  (intracellular)
   Genes: MetaCyc_GC5O_979_MONOMER or MetaCyc_GC5O_1626_MONOMER

402. MNXR22117_i, EC 3.2.1.23
   H2O + XLXG xyloglucan oligosaccharide ⇌ beta-D-galactose + XXXG xyloglucan oligosaccharide  (intracellular)
   Genes: MetaCyc_GC5O_979_MONOMER or MetaCyc_GC5O_1626_MONOMER

403. MNXR61727_i, EC 3.2.1.8
   H2O + a (1→4)-β-D-xylan ⇌ xylotetraose  (intracellular)
   Genes: MetaCyc_GC5O_707_MONOMER or MetaCyc_GC5O_716_MONOMER

404. MNXR61705_i, EC 3.2.1.37
   H2O + xylotetraose ⇌ beta-D-xylose  (intracellular)
   Genes: MetaCyc_GC5O_722_MONOMER

405. MNXR61726_i, EC 3.2.1.78
   H2O + mannan ⇌ mannotetraose  (intracellular)
   Genes: MetaCyc_GC5O_1614_MONOMER

406. MNXR2850_i, EC 5.3.1.12
   D-galacturonate ⇌ D-tagaturonate  (intracellular)
   Genes: MetaCyc_GC5O_710_MONOMER

407. MNXR20822_i, EC 2.3.1.-
   a (R)-3-hydroxycerotoyl-[acp] ⇌ a trans-hexacos-2-enoyl-[acp] + H2O  (intracellular)

408. MNXR20792_i
   (S)-4,5-dihydroxypentane-2,3-dione ⇌ (2S,4S)-2-methyl-2,4-dihydroxydihydrofuran-3-one  (intracellular)

409. MNXR20794_i
   H2O + (2S,4S)-2-methyl-2,4-dihydroxydihydrofuran-3-one ⇌ (2S,4S)-2-methyl-2,3,3,4-tetrahydroxytetrahydrofuran  (intracellular)

410. MNXR24206_i, EC 2.7.7.-
   an insertion sequence element IS30 ⇌ an insertion sequence IS30 with integrated transposon  (intracellular)
   Genes: MetaCyc_GC5O_138_MONOMER

411. MNXR62124_i
   (S)-4,5-dihydroxypentane-2,3-dione ⇌ (2R,4S)-2-methyl-2,4-dihydroxydihydrofuran-3-one  (intracellular)

412. MNXR62125_i
   H2O + (2R,4S)-2-methyl-2,4-dihydroxydihydrofuran-3-one ⇌ (2R,4S)-2-methyltetrahydrofuran-2,3,3,4-tetrol  (intracellular)

413. MNXR63873_i, EC 2.7.7.-
   single-stranded DNA ⇌ a short RNA Segment  (intracellular)
   Genes: MetaCyc_GC5O_1401_MONOMER

414. MNXR62102_i, EC 2.5.1.17
   ATP + cob(I)yrinate a,c-diamide ⇌ adenosylcob(III)yrinate a,c-diamide + triphosphate(4-)  (intracellular)
   Genes: MetaCyc_GC5O_1387_MONOMER

415. MNXR22398_i
   2,3-diketogulonate ⇌ 2-carboxy-L-xylonolactone  (intracellular)

416. MNXR22399_i
   H2O + 2-carboxy-L-xylonolactone ⇌ H(+) + 2-carboxy-L-threo-pentonate  (intracellular)

417. MNXR22400_i
   cyclic- 3,4-O-oxalyl-L-threonate ⇌ cyclic-2,3-O-oxalyl-L-threonate  (intracellular)

418. RXN-14006
   S-methyl-5-thio-D-ribulose 1-phosphate(2-) ⇌ 1-methylthio-xylulose 5-phosphate: C6H11O7PS  (intracellular)

419. MNXR55552_i, EC 2.7.6.5
   H(+) + guanosine 3',5'-bis(diphosphate) + AMP ⇌ ATP + GDP(2-)  (intracellular)
   Genes: MetaCyc_GC5O_542_MONOMER

420. MNXR63988_i, EC 1.17.4.-
   H2O + dGDP + an oxidized NrdH glutaredoxin-like protein ⇌ GDP(2-) + a reduced NrdH glutaredoxin-like protein  (intracellular)

421. MNXR63986_i, EC 1.17.4.-
   UDP + a reduced NrdH glutaredoxin-like protein ⇌ H2O + dUDP + an oxidized NrdH glutaredoxin-like protein  (intracellular)

422. MNXR62119_i, EC 1.17.4.-
   CDP + an oxidized NrdH glutaredoxin-like protein ⇌ H2O + dCDP + a reduced NrdH glutaredoxin-like protein  (intracellular)

423. MNXR63987_i, EC 1.17.4.-
   H2O + dADP + an oxidized NrdH glutaredoxin-like protein ⇌ ADP + a reduced NrdH glutaredoxin-like protein  (intracellular)

424. Acyl phosphate phosphohydrolase, EC 3.6.1.7
   H(+) + fatty acid anion + phosphate ⇌ acyl monophosphate + H2O  (intracellular)
   Genes: MetaCyc_GC5O_1285_MONOMER

425. MNXR24324_i, EC 3.1.13.1
   AMP + RNase II substrate with no poly-A tail ⇌ RNase II poly-A substrate mRNA  (intracellular)
   Genes: MetaCyc_GC5O_63_MONOMER or MetaCyc_GC5O_534_MONOMER

426. MNXR48354_i, EC 5.4.99.12
   a tRNA pseudouridine38-40 ⇌ a tRNA uridine38-40  (intracellular)
   Genes: MetaCyc_GC5O_71_MONOMER or MetaCyc_GC5O_252_MONOMER or MetaCyc_GC5O_1855_MONOMER or MetaCyc_GC5O_1275_MONOMER

427. MNXR61703_i, EC 3.2.1.25
   H2O + beta-D-mannoside ⇌ beta-D-mannose + A  (intracellular)
   Genes: MetaCyc_GC5O_1218_MONOMER

428. MNXR62606_i, EC 3.1.1.29
   H2O + Asn-tRNA(Asn) ⇌ 2 H(+) + L-asparagine zwitterion + tRNA(Asn)  (intracellular)
   Genes: MetaCyc_GC5O_1216_MONOMER

429. MNXR61873_i, EC 3.1.1.29
   H2O + N-substituted aminoacyl-tRNA ⇌ an N-substituted amino acid + polynucleotide  (intracellular)
   Genes: MetaCyc_GC5O_1216_MONOMER

430. MNXR49336_i, EC 5.2.1.8
   peptidylproline (ω = 180) ⇌ peptidylproline (ω = 0)  (intracellular)
   Genes: MetaCyc_GC5O_15_MONOMER

431. MNXR24544_i, EC 2.3.1.-
   a (R)-3-hydroxylignoceroyl-[acp] ⇌ a trans-tetracos-2-enoyl-[acp] + H2O  (intracellular)

432. MNXR23435_i, EC 3.1.3.1
   ethanol + phosphate ⇌ ethyl phosphate(2-) + H2O  (intracellular)
   Genes: MetaCyc_GC5O_802_MONOMER

433. MNXR24494_i, EC 2.3.1.-
   a (R)-3-hydroxyarachidoyl-[acp] ⇌ a trans-eicos-2-enoyl-[acp] + H2O  (intracellular)

434. MNXR20567_i, EC 2.7.1.59
   H(+) + N-acetyl-D-glucosamine 6-phosphate + ADP ⇌ N-acetyl-beta-D-glucosamine + ATP  (intracellular)

435. MNXR22478_i, EC 3.2.1.1
   starch + H2O ⇌ a large-branched glucan  (intracellular)
   Genes: MetaCyc_GC5O_160_MONOMER or MetaCyc_GC5O_599_MONOMER or MetaCyc_GC5O_603_MONOMER or MetaCyc_GC5O_617_MONOMER or MetaCyc_GC5O_1192_MONOMER

436. MNXR19655_i, EC 3.1.22.4
   DNA combined with exogenous DNA to form a recombinational junction ⇌ resolution of recombinational junction formation of two intact strands  (intracellular)
   Genes: MetaCyc_GC5O_1304_MONOMER or MetaCyc_GC5O_370_MONOMER

437. BIOMASS_REACTION
   glycine + L-tyrosine zwitterion + L-aspartate(1-) + L-lysinium(1+) + L-threonine zwitterion + L-isoleucine zwitterion + L-leucine zwitterion + L-valine zwitterion + L-argininium(1+) + L-asparagine zwitterion + glutamate(1-) + L-glutamine zwitterion + L-proline + L-histidine zwitterion + L-alanine zwitterion + L-serine + L-cysteine zwitterion + L-methionine zwitterion + L-phenylalanine + L-tryptophan zwitterion + AMP + GMP(3-) + CMP + UMP(2-) + dAMP + dGMP(2-) + dCMP(2-) + dTMP + glycogen + ATP → ADP + phosphate + biomass  (biomass)